One subsystem of Sulfurospirillum_0 (cgj-tang/MAMBO_MCMC_run), a genome-scale metabolic model of Sulfurospirillum deleyianum DSM 6946: 8 reactions and 3 genes.
The model file names no subsystems; reactions are grouped by the subsystem or pathway that their identifiers have in BiGG, VMH, KEGG or MetaCyc, so a group may be only a fragment of its pathway.

1. rxn04723, EC 1.2.1.-
   H2O + NAD + 3-Methylsalicylaldehyde <-> NADH + 2 H+ + 3-Methylsalicylate  (cytosol_0)
   Genes: fig|525898.7.peg.322

2. 3E 4 2 hydroxyphenyl 2 oxobut 3 enoate hydro lyase, EC 4.1.2.45, 4.2.1.-
   Pyruvate + Salicylaldehyde <-> H2O + trans-O-Hydroxybenzylidenepyruvate  (cytosol_0)
   Genes: fig|525898.7.peg.1901

3. 2 naphthylmethanol NAD oxidoreductase, EC 1.1.1.1
   NAD + (2-Naphthyl)methanol <-> NADH + H+ + 2-Naphthaldehyde  (cytosol_0)
   Genes: fig|525898.7.peg.576

4. rxn04737, EC 1.2.1.-
   H2O + NAD + 2-Naphthaldehyde <-> NADH + 2 H+ + 2-Naphthoic acid  (cytosol_0)
   Genes: fig|525898.7.peg.322

5. salicylaldehyde:NAD+ oxidoreductase, EC 1.2.1.-, 1.2.1.65
   H2O + NAD + Salicylaldehyde <-> NADH + 2 H+ + SALC  (cytosol_0)
   Genes: fig|525898.7.peg.322

6. 1 hydroxymethylnaphthalene NAD oxidoreductase, EC 1.1.1.1
   NAD + 1-Naphthalenemethanol <-> NADH + H+ + 1-Naphthaldehyde  (cytosol_0)
   Genes: fig|525898.7.peg.576

7. rxn04727, EC 1.2.1.-
   H2O + NAD + 1-Naphthaldehyde <-> NADH + 2 H+ + 1-Naphthoic acid  (cytosol_0)
   Genes: fig|525898.7.peg.322

8. rxn04744, EC 1.2.1.-
   H2O + NAD + 4-Hydroxymethylsalicylaldehyde <-> NADH + 2 H+ + 4-Hydroxymethylsalicylate  (cytosol_0)
   Genes: fig|525898.7.peg.322

Genes: fig|525898.7.peg.322, fig|525898.7.peg.1901, fig|525898.7.peg.576

Subsystem: Naphthalene degradation